Cardiolipin Biosynthesis CL(a-13:0/a-17:0/i-17:0/i-18:0)[rac] (SMP0594712)

Organism: Rattus norvegicus
Category: Metabolite Pathway / Metabolic
Propagated by homology from SMP0366417

Description:
Cardiolipin (CL) is an important component of the inner mitochondrial membrane where it constitutes about 20% of the total lipid composition. It is essential for the optimal function of numerous enzymes that are involved in mitochondrial energy metabolism (Wikipedia). Cardiolipin biosynthesis occurs mainly in the mitochondria, but there also exists an alternative synthesis route for CDP-diacylglycerol that takes place in the endoplasmic reticulum. This second route may supplement this pathway. All membrane-localized enzymes are coloured dark green in the image. First, dihydroxyacetone phosphate (or glycerone phosphate) from glycolysis is used by the cytosolic enzyme glycerol-3-phosphate dehydrogenase [NAD(+)] to synthesize sn-glycerol 3-phosphate. Second, the mitochondrial outer membrane enzyme glycerol-3-phosphate acyltransferase esterifies an acyl-group to the sn-1 position of sn-glycerol 3-phosphate to form 1-acyl-sn-glycerol 3-phosphate (lysophosphatidic acid or LPA). Third, the enzyme 1-acyl-sn-glycerol-3-phosphate acyltransferase converts LPA into phosphatidic acid (PA or 1,2-diacyl-sn-glycerol 3-phosphate) by esterifying an acyl-group to the sn-2 position of the glycerol backbone. PA is then transferred to the inner mitochondrial membrane to continue cardiolipin synthesis. Fourth, magnesium-dependent phosphatidate cytidylyltransferase catalyzes the conversion of PA into CDP-diacylglycerol. Fifth, CDP-diacylglycerol--glycerol-3-phosphate 3-phosphatidyltransferase synthesizes phosphatidylglycerophosphate (PGP). Sixth, phosphatidylglycerophosphatase and protein-tyrosine phosphatase dephosphorylates PGP to form phosphatidylglycerol (PG). Last, cardiolipin synthase catalyzes the synthesis of cardiolipin by transferring a phosphatidyl group from a second CDP-diacylglycerol to PG. It requires a divalent metal cation cofactor.

References:
PMID 15057822, PMID 22673903, PMID 15489334, PMID 15632090